Glycine, serine and threonine metabolism in an organism or community that the file does not name
Subsystem of SRR9222496.asm1 (Gibbons-Lab/2021_microbiome_course_data), a genome-scale metabolic model of an organism or community that the file does not name. It holds 3 reactions and 5 genes.
The model file names no subsystems; reactions are grouped by the subsystem or pathway that their identifiers have in BiGG, VMH, KEGG or MetaCyc, so a group may be only a fragment of its pathway.

1. CHOLD3
   Choline + NADP+ => Betaine aldehyde + H+ + NADPH  (cytosol)
   Genes: k141_34_102 or k141_35_18

2. Serine racemase, EC 5.1.1.10, 5.1.1.18
   L-Serine <=> D-Serine  (cytosol)
   Genes: k141_173_207 or k141_73_92
   Rhea 10980, 10981; KEGG R00589; MetaNetX MNXR104348

3. L-serine ammonia-lyase, EC 4.3.1.15, 4.3.1.17, 4.3.1.19
   L-Serine => H+ + Ammonia + Pyruvate  (cytosol)
   Genes: k141_33_36
   Rhea 19169, 19170; KEGG R00220, R00223; MetaNetX MNXR104339